# Glycerolipid metabolism - Candidatus Arthromitus sp. SFB-mouse-Yit
KEGG pathway asm00561
Organism: Candidatus Arthromitus sp. SFB-mouse-Yit (Prokaryotes > Bacteria > Clostridia > Neoarthromitus)
Derived from the reference map by orthology, which does not show that the pathway is active here.
Class: Metabolism > Lipid metabolism

[Reactions]
  1-Acyl-sn-glycerol 3-phosphate => Phosphatidate. Phosphatidate + CoA <=> 1-Acyl-sn-glycerol 3-phosphate + Acyl-CoA (R02241, EC 2.3.1.51). Catalysed by 1-acyl-sn-glycerol-3-phosphate acyltransferase: plsC (MOUSESFB_1121), plsC (MOUSESFB_1217).
  1,2-Diacyl-sn-glycerol => Phosphatidate. ATP + 1,2-Diacyl-sn-glycerol <=> ADP + Phosphatidate (R02240, EC 2.7.1.107). Catalysed by diacylglycerol kinase (ATP): dgkA (MOUSESFB_0493).
  1,2-Diacyl-sn-glycerol => 3-D-Glucosyl-1,2-diacylglycerol. UDP-glucose + 1,2-Diacyl-sn-glycerol <=> UDP + 3-D-Glucosyl-1,2-diacylglycerol (R02689, EC 2.4.1.315). Catalysed by processive 1,2-diacylglycerol beta-glucosyltransferase: MOUSESFB_1197.
  3-D-Glucosyl-1,2-diacylglycerol => Diglucosyldiacylglycerol. 3-D-Glucosyl-1,2-diacylglycerol + UDP-glucose <=> Diglucosyldiacylglycerol + UDP (R04377, EC 2.4.1.315). Catalysed by processive 1,2-diacylglycerol beta-glucosyltransferase: MOUSESFB_1197.
  D-Glyceraldehyde <=> D-Glycerate. D-Glyceraldehyde + NAD+ + H2O <=> D-Glycerate + NADH + H+ (R01752, EC 1.2.1.3). Catalysed by aldehyde dehydrogenase (NAD+): ywdH (MOUSESFB_0206).
  Acyl-[acyl-carrier protein] => Acyl phosphate. Acyl-[acyl-carrier protein] + Orthophosphate <=> Acyl phosphate + Acyl-carrier protein (R12240, EC 2.3.1.274). Catalysed by phosphate acyltransferase: plsX (MOUSESFB_0589).
